A KEGG organism pathway
Organism: Ralstonia solanacearum Po82 (Prokaryotes > Bacteria > Betaproteobacteria > Ralstonia)
Derived from the reference map by orthology, which does not show that the pathway is active here.

Reactions
  L-Tryptophan => L-Formylkynurenine. L-Tryptophan + Oxygen <=> L-Formylkynurenine (R00678, EC 1.13.11.11). Catalysed by tryptophan 2,3-dioxygenase: kynA (RSPO_c00322), RSPO_c02607.
  L-Formylkynurenine => L-Kynurenine. L-Formylkynurenine + H2O <=> Formate + L-Kynurenine (R01959, EC 3.5.1.9). Catalysed by arylformamidase: kynB (RSPO_c02605).
  3-Hydroxy-L-kynurenine => 3-Hydroxyanthranilate. 3-Hydroxy-L-kynurenine + H2O <=> 3-Hydroxyanthranilate + L-Alanine (R02668, EC 3.7.1.3). Catalysed by kynureninase: kynU (RSPO_c02606).
  3-Hydroxyanthranilate => Cinnavalininate. 2 3-Hydroxyanthranilate + 4 Oxygen <=> Cinnavalininate + 2 Superoxide + 2 Hydrogen peroxide + 2 H+ (R02670, EC 1.11.1.21, 1.11.1.6). Catalysed by catalase: katE (RSPO_m01570); catalase-peroxidase: katG (RSPO_c02591).
  Indole-3-acetaldehyde => Indole-3-acetate. Indole-3-acetaldehyde + NAD+ + H2O <=> Indole-3-acetate + NADH + H+ (R02678, EC 1.2.1.3). Catalysed by aldehyde dehydrogenase (NAD+): gabD (RSPO_c01105), betB (RSPO_m01321), betB (RSPO_c01897).
  (Indol-3-yl)acetamide => Indole-3-acetate. (Indol-3-yl)acetamide + H2O <=> Indole-3-acetate + Ammonia (R03096, EC 3.5.1.4). Catalysed by amidase: gatA (RSPO_m01589).
  L-Formylkynurenine => Formylanthranilate. L-Formylkynurenine + H2O <=> Formylanthranilate + L-Alanine (R03936, EC 3.7.1.3). Catalysed by kynureninase: kynU.
  Formylanthranilate => Anthranilate. Formylanthranilate + H2O <=> Formate + Anthranilate (R00988, EC 3.5.1.9). Catalysed by arylformamidase: kynB.
  L-Kynurenine => Anthranilate. L-Kynurenine + H2O <=> Anthranilate + L-Alanine (R00987, EC 3.7.1.3). Catalysed by kynureninase: kynU.
  2-Oxoadipate => Glutaryl-CoA. 2-Oxoadipate + CoA + NAD+ <=> Glutaryl-CoA + CO2 + NADH + H+ (R01933, EC 1.2.1.-). Catalysed by dihydrolipoyl dehydrogenase: lpdA (RSPO_c02090), pdhL (RSPO_c01679); 2-oxoglutarate dehydrogenase E2 component (dihydrolipoamide succinyltransferase): sucB (RSPO_c02091).
  Glutaryl-CoA => Crotonoyl-CoA. Glutaryl-CoA + Electron-transferring flavoprotein <=> Crotonoyl-CoA + Reduced electron-transferring flavoprotein + CO2 (R02488, EC 1.3.8.6). Catalysed by glutaryl-CoA dehydrogenase: RSPO_c02609.
  Crotonoyl-CoA => (S)-3-Hydroxybutanoyl-CoA. (S)-3-Hydroxybutanoyl-CoA <=> Crotonoyl-CoA + H2O (R03026, EC 4.2.1.17). Catalysed by enoyl-CoA hydratase: paaF (RSPO_c00636).
  Acetoacetyl-CoA => Acetyl-CoA. 2 Acetyl-CoA <=> CoA + Acetoacetyl-CoA (R00238, EC 2.3.1.9). Catalysed by acetyl-CoA C-acetyltransferase: fadA (RSPO_c01797), RSPO_c01719, atoB (RSPO_c03130), phaA (RSPO_c01713).
  5-Hydroxy-N-formylkynurenine => 5-Hydroxykynurenine. 5-Hydroxy-N-formylkynurenine + H2O <=> 5-Hydroxykynurenine + Formate (R04911, EC 3.5.1.9). Catalysed by arylformamidase: kynB.
  5-Hydroxyindoleacetaldehyde => 5-Hydroxyindoleacetate. 5-Hydroxyindoleacetaldehyde + NAD+ + H2O <=> 5-Hydroxyindoleacetate + H+ + NADH (R04903, EC 1.2.1.3). Catalysed by aldehyde dehydrogenase (NAD+): gabD, betB.

Name of this pathway: Tryptophan metabolism - Ralstonia solanacearum Po82
KEGG pathway rsn00380
Class: Metabolism > Amino acid metabolism
